AGORA2 Clostridium perfringens SM101: Pyruvate metabolism
Organism: Clostridium perfringens SM101
21 reactions and 21 genes.

- Aminoacetaldehyde + H2O + NAD+ ⇌ Glycine + 2 H+ + NADH in the cytosol. aldehyde dehydrogenase (aminoacetaldehyde, nad[c]) (EC 1.2.1.3), encoded by CPR_RS11495.
- Acetaldehyde + CoA + NAD+ ⇌ Acetyl-CoA + H+ + NADH in the cytosol. acetaldehyde dehydrogenase (acetylating) (EC 1.2.1.10), encoded by CPR_RS12715.
- Acetyl-CoA + Carboxybiotin-carboxyl-carrier protein → Holocarboxylase (biotin covalent bound to Lys residue of apoC) + Malonyl-CoA in the cytosol. Acetyl-CoA:carbon-dioxide ligase (ADP-forming) (EC 6.4.1.2), encoded by CPR_RS05755 and CPR_RS05760.
- Acetyl-CoA + CO2 + Reduced ferredoxin ⇌ CoA + Oxidized ferredoxin + H+ + Pyruvate in the cytosol. Pyruvate-flavodoxin oxidoreductase (EC 1.2.7.-) (EC 1.2.7.1), encoded by CPR_RS10165.
- D-lactate + NAD+ ⇌ H+ + NADH + Pyruvate in the cytosol. D-Lactate Dehydrogenase (EC 1.1.1.28), encoded by CPR_RS02570.
- CoA + Pyruvate → Acetyl-CoA + Formate in the cytosol. pyruvate formate lyase (EC 2.3.1.54), encoded by CPR_RS05890 or CPR_RS05895.
- Acetyl-CoA + phosphate ⇌ Acetyl phosphate + CoA in the cytosol. phosphotransacetylase (EC 2.3.1.8), encoded by CPR_RS08475.
- Acetate + ATP ⇌ Acetyl phosphate + ADP in the cytosol. acetate kinase (EC 2.7.2.1), encoded by CPR_RS01110 or CPR_RS08470.
- Acetyl phosphate + H2O → Acetate + H+ + phosphate in the cytosol. acylphosphatase (2) (EC 3.6.1.7), encoded by CPR_RS09705.
- D-Glyceraldehyde + H+ + NADH ⇌ Glycerol + NAD+ in the cytosol. alcohol dehydrogenase (glycerol) (EC 1.1.1.1), encoded by CPR_RS02290 or CPR_RS12715.
- butanol + NAD+ ⇌ Butanal + H+ + NADH in the cytosol. alcohol dehydrogenase (butanol) (EC 1.1.1.-), encoded by CPR_RS04255 and unknown gene.
- 2 Ferricytochrome c + L-lactate → 2 Ferrocytochrome C + 2 H+ + Pyruvate in the cytosol. L-Lactate dehydrogenase, irreversible, encoded by CPR_RS00585.
- L-lactate + Ubiquinone-8 → Pyruvate + Ubiquinol-8 in the cytosol. L-Lactate dehydrogenase (ubiquinone) (EC 1.1.2.3), encoded by CPR_RS00585.
- L-lactate + Menaquinone 8 → Menaquinol 8 + Pyruvate in the cytosol. L-Lactate dehydrogenase (menaquinone) (EC 1.1.2.3), encoded by CPR_RS00585.
- L-malate + NADP+ → CO2 + NADPH + Pyruvate in the cytosol. Malic Enzyme (NADP) (EC 1.1.1.40), encoded by CPR_RS05880 or CPR_RS00755.
- Dihydroxyacetone phosphate → methylglyoxal + phosphate in the cytosol. Methylglyoxal Synthase (EC 4.2.3.3), encoded by CPR_RS05440.
- Reduced glutathione + methylglyoxal → (R)-S-lactoylglutathionate(1-) in the cytosol. Lactoylglutathione Lyase (EC 4.4.1.5), encoded by CPR_RS02280.
- H2O + (R)-S-lactoylglutathionate(1-) → Reduced glutathione + H+ + D-lactate in the cytosol. Hydroxyacylglutathione Hydrolase (EC 3.1.2.6), encoded by CPR_RS09515.
- 2 Ferricytochrome c + D-lactate → 2 Ferrocytochrome C + 2 H+ + Pyruvate in the cytosol. D-Lactate dehydrogenase irreversible (EC 1.1.2.4, 1.1.2.5), encoded by CPR_RS02570.
- D-lactate + Ubiquinone-8 → Pyruvate + Ubiquinol-8 in the cytosol. D-lactate dehydrogenase (EC 1.1.2.4), encoded by CPR_RS02570.
- H+ + Oxaloacetate + phosphate ⇌ CO2 + H2O + Phosphoenolpyruvate in the cytosol. phosphoenolpyruvate carboxylase, reversible (EC 4.1.1.31), encoded by CPR_RS05830.